all_models_refined (auz107/DS_Lab): Citrate cycle (TCA cycle)
Organism: Cereibacter sphaeroides
7 reactions.

- NAD + (S)-Malate <-> NADH + Oxaloacetate + H. malate dehydrogenase, no gene assigned.
- Citrate <-> Acetate + Oxaloacetate. citrate lyase, no gene assigned.
- CoA + H + Citrate <-> H2O + Acetyl-CoA + Oxaloacetate. citrate synthase, no gene assigned.
- Succinate + Ubiquinone <-> Fumarate + Ubiquinol. succinate dehydrogenase, no gene assigned.
- (S)-Malate <-> H2O + Fumarate. fumarate hydratase, no gene assigned.
- Citrate <-> Isocitrate. aconitate hydratase, no gene assigned.
- NADP + Isocitrate <-> NADPH + CO2 + 2-Oxoglutarate. isocitrate dehydrogenase, no gene assigned.